Pathway: Biosynthesis of cofactors - Melaminivora jejuensis (part 1 of 2)
KEGG pathway mje01240
Organism: Melaminivora jejuensis (Prokaryotes > Bacteria > Betaproteobacteria > Melaminivora)
Projected from a reference pathway through KEGG orthologs, so not all of it need apply to this organism.
Class: Pathway map

Heme biosynthesis, plants and bacteria, glutamate => heme (module M00121, complete in this genome):
1. L-Glutamate => L-Glutamyl-tRNA(Glu). tRNA(Glu) + L-Glutamate + ATP <=> L-Glutamyl-tRNA(Glu) + Diphosphate + AMP (R05578, EC 6.1.1.17). Catalysed by glutamyl-tRNA synthetase: gltX (LVC68_09615).
2. L-Glutamyl-tRNA(Glu) => (S)-4-Amino-5-oxopentanoate. L-Glutamyl-tRNA(Glu) + NADPH + H+ <=> (S)-4-Amino-5-oxopentanoate + tRNA(Glu) + NADP+ (R04109, EC 1.2.1.70). Catalysed by glutamyl-tRNA reductase: hemA (LVC68_13085).
3. (S)-4-Amino-5-oxopentanoate => 5-Aminolevulinate. 5-Aminolevulinate <=> (S)-4-Amino-5-oxopentanoate (R02272, EC 5.4.3.8). Catalysed by glutamate-1-semialdehyde 2,1-aminomutase: hemL (LVC68_03325).
4. 5-Aminolevulinate => Porphobilinogen. 2 5-Aminolevulinate <=> Porphobilinogen + 2 H2O (R00036, EC 4.2.1.24). Catalysed by porphobilinogen synthase: hemB (LVC68_01205).
5. Porphobilinogen => Hydroxymethylbilane. 4 Porphobilinogen + H2O <=> Hydroxymethylbilane + 4 Ammonia (R00084, EC 2.5.1.61). Catalysed by hydroxymethylbilane synthase: hemC (LVC68_12895).
6. Hydroxymethylbilane => Uroporphyrinogen III. Hydroxymethylbilane <=> Uroporphyrinogen III + H2O (R03165, EC 4.2.1.75). Catalysed by uroporphyrinogen III methyltransferase / synthase: LVC68_12905.
7. Uroporphyrinogen III => Coproporphyrinogen III. Uroporphyrinogen III <=> Coproporphyrinogen III + 4 CO2 (R03197, EC 4.1.1.37). Catalysed by uroporphyrinogen decarboxylase: hemE (LVC68_15230).
8. Coproporphyrinogen III => Protoporphyrinogen IX. Coproporphyrinogen III + Oxygen <=> Protoporphyrinogen IX + 2 CO2 + 2 H2O (R03220, EC 1.3.3.3). Catalysed by coproporphyrinogen III oxidase: hemF (LVC68_07035). Alternatively: Coproporphyrinogen III + 2 S-Adenosyl-L-methionine <=> Protoporphyrinogen IX + 2 CO2 + 2 L-Methionine + 2 5'-Deoxyadenosine (R06895, EC 1.3.98.3). Catalysed by oxygen-independent coproporphyrinogen III oxidase: hemN (LVC68_07710).
9. Protoporphyrinogen IX => Protoporphyrin. Protoporphyrinogen IX + 3 Acceptor <=> Protoporphyrin + 3 Reduced acceptor (R12605, EC 1.3.99.-). Catalysed by protoporphyrinogen IX oxidase: LVC68_01210.
10. Protoporphyrin => Heme. Protoporphyrin + Fe2+ <=> Heme + 2 H+ (R00310, EC 4.98.1.1). Catalysed by protoporphyrin/coproporphyrin ferrochelatase: hemH (LVC68_12225).

Cobalamin biosynthesis, cobyrinate a,c-diamide => cobalamin (module M00122, complete in this genome):
1. Cob(II)yrinate a,c diamide => Adenosyl cobyrinate a,c diamide. 2 ATP + 2 Cob(II)yrinate a,c diamide + [Reduced NADPH---hemoprotein reductase] <=> 2 Triphosphate + 2 Adenosyl cobyrinate a,c diamide + [Oxidized NADPH---hemoprotein reductase] (R12184, EC 2.5.1.17). Catalysed by cob(I)alamin adenosyltransferase: LVC68_16600; cob(I)alamin adenosyltransferase: cobO (LVC68_07780).
2. Adenosyl cobyrinate a,c diamide => Adenosyl cobyrinate hexaamide. Adenosyl cobyrinate a,c diamide + 4 L-Glutamine + 4 ATP + 4 H2O <=> Adenosyl cobyrinate hexaamide + 4 L-Glutamate + 4 Orthophosphate + 4 ADP (R05225, EC 6.3.5.10). Catalysed by adenosylcobyric acid synthase: LVC68_08645.
3. Adenosyl cobyrinate hexaamide => Adenosyl cobinamide. ATP + Adenosyl cobyrinate hexaamide + (R)-1-Aminopropan-2-ol <=> ADP + Orthophosphate + Adenosyl cobinamide (R07302, EC 6.3.1.10). Catalysed by adenosylcobinamide-phosphate synthase: LVC68_05600, cbiB (LVC68_08635).
4. Adenosyl cobinamide => Adenosyl cobinamide phosphate. Adenosyl cobinamide + ATP <=> Adenosyl cobinamide phosphate + ADP (R05221, EC 2.7.1.156). Catalysed by adenosylcobinamide kinase / adenosylcobinamide-phosphate guanylyltransferase: LVC68_07750. Alternatively: Adenosyl cobinamide + GTP <=> Adenosyl cobinamide phosphate + GDP (R06558, EC 2.7.1.156). Catalysed by adenosylcobinamide kinase / adenosylcobinamide-phosphate guanylyltransferase: LVC68_07750.
Alternative to steps 3-4: Adenosyl cobyrinate hexaamide => Adenosyl cobinamide phosphate. Adenosyl cobyrinate hexaamide + D-1-Aminopropan-2-ol O-phosphate + ATP <=> Adenosyl cobinamide phosphate + ADP + Orthophosphate (R06529, EC 6.3.1.10). Catalysed by adenosylcobinamide-phosphate synthase: LVC68_05600, cbiB.
5. Adenosyl cobinamide phosphate => Adenosine-GDP-cobinamide. Adenosyl cobinamide phosphate + GTP <=> Adenosine-GDP-cobinamide + Diphosphate (R05222, EC 2.7.7.62). Catalysed by adenosylcobinamide kinase / adenosylcobinamide-phosphate guanylyltransferase: LVC68_07750.
6. New starting compound: Dimethylbenzimidazole => N1-(5-Phospho-alpha-D-ribosyl)-5,6-dimethylbenzimidazole. Nicotinate D-ribonucleotide + Dimethylbenzimidazole <=> Nicotinate + N1-(5-Phospho-alpha-D-ribosyl)-5,6-dimethylbenzimidazole + H+ (R04148, EC 2.4.2.21). Catalysed by nicotinate-nucleotide--dimethylbenzimidazole phosphoribosyltransferase: cobT (LVC68_08050).
7. N1-(5-Phospho-alpha-D-ribosyl)-5,6-dimethylbenzimidazole => alpha-Ribazole. N1-(5-Phospho-alpha-D-ribosyl)-5,6-dimethylbenzimidazole + H2O <=> alpha-Ribazole + Orthophosphate (R04594, EC 3.1.3.73). Catalysed by alpha-ribazole phosphatase: LVC68_13795.
8. Adenosine-GDP-cobinamide + alpha-Ribazole => Cobamide coenzyme. Cobamide coenzyme + GMP <=> Adenosine-GDP-cobinamide + alpha-Ribazole (R05223, EC 2.7.8.26). Catalysed by adenosylcobinamide-GDP ribazoletransferase: LVC68_13790.

Tetrahydrofolate biosynthesis, GTP => THF (module M00126, complete in this genome):
1. GTP => Formamidopyrimidine nucleoside triphosphate. GTP + H2O <=> Formamidopyrimidine nucleoside triphosphate (R00428, EC 3.5.4.16). Catalysed by GTP cyclohydrolase IA: LVC68_04250.
2. Formamidopyrimidine nucleoside triphosphate => 2,5-Diaminopyrimidine nucleoside triphosphate. Formamidopyrimidine nucleoside triphosphate + H2O <=> 2,5-Diaminopyrimidine nucleoside triphosphate + Formate (R05046, EC 3.5.4.16). Catalysed by GTP cyclohydrolase IA: LVC68_04250.
3. 2,5-Diaminopyrimidine nucleoside triphosphate <=> 2,5-Diamino-6-(5'-triphosphoryl-3',4'-trihydroxy-2'-oxopentyl)-amino-4-oxopyrimidine (R05048, EC 3.5.4.16). Catalysed by GTP cyclohydrolase IA: LVC68_04250.
4. 2,5-Diamino-6-(5'-triphosphoryl-3',4'-trihydroxy-2'-oxopentyl)-amino-4-oxopyrimidine => 7,8-Dihydroneopterin 3'-triphosphate. 7,8-Dihydroneopterin 3'-triphosphate + H2O <=> 2,5-Diamino-6-(5'-triphosphoryl-3',4'-trihydroxy-2'-oxopentyl)-amino-4-oxopyrimidine (R04639, EC 3.5.4.16). Catalysed by GTP cyclohydrolase IA: LVC68_04250.
5. 7,8-Dihydroneopterin 3'-triphosphate => Dihydroneopterin phosphate. 7,8-Dihydroneopterin 3'-triphosphate + H2O <=> Dihydroneopterin phosphate + Diphosphate (R04638, EC 3.6.1.67). Catalysed by dihydroneopterin triphosphate diphosphatase: nudB (LVC68_04235).
6. Dihydroneopterin phosphate => 7,8-Dihydroneopterin. Reaction R04621. No gene is listed for this step.
7. 7,8-Dihydroneopterin => 6-(Hydroxymethyl)-7,8-dihydropterin. 7,8-Dihydroneopterin <=> Glycolaldehyde + 6-(Hydroxymethyl)-7,8-dihydropterin (R03504, EC 4.1.2.25). Catalysed by 7,8-dihydroneopterin aldolase/epimerase/oxygenase: LVC68_02490.
8. 6-(Hydroxymethyl)-7,8-dihydropterin => 6-Hydroxymethyl-7,8-dihydropterin diphosphate. ATP + 6-(Hydroxymethyl)-7,8-dihydropterin <=> AMP + 6-Hydroxymethyl-7,8-dihydropterin diphosphate (R03503, EC 2.7.6.3). Catalysed by 2-amino-4-hydroxy-6-hydroxymethyldihydropteridine diphosphokinase: folK (LVC68_12630).
9. From the product of step 7: 6-(Hydroxymethyl)-7,8-dihydropterin => Dihydropteroate. 6-(Hydroxymethyl)-7,8-dihydropterin + 4-Aminobenzoate <=> Dihydropteroate + H2O (R03066, EC 2.5.1.15). Catalysed by dihydropteroate synthase: folP (LVC68_09175).
10. From the product of step 8: 6-Hydroxymethyl-7,8-dihydropterin diphosphate => Dihydropteroate. 6-Hydroxymethyl-7,8-dihydropterin diphosphate + 4-Aminobenzoate <=> Diphosphate + Dihydropteroate (R03067, EC 2.5.1.15). Catalysed by dihydropteroate synthase: folP.
11. Dihydropteroate => Dihydrofolate. ATP + Dihydropteroate + L-Glutamate <=> ADP + Orthophosphate + Dihydrofolate (R02237, EC 6.3.2.12, 6.3.2.17). Catalysed by dihydrofolate synthase / folylpolyglutamate synthase: folC (LVC68_09640).
12. Dihydrofolate <=> Tetrahydrofolate. Tetrahydrofolate + NAD+ <=> Dihydrofolate + NADH + H+ (R00936, EC 1.5.1.3). Catalysed by dihydrofolate reductase: LVC68_10665. Alternatively: Tetrahydrofolate + NADP+ <=> Dihydrofolate + NADPH + H+ (R00939, EC 1.5.1.3). Catalysed by dihydrofolate reductase: LVC68_10665.

Pyrimidine ribonucleotide biosynthesis, UMP => UDP/UTP,CDP/CTP (module M00052, complete in this genome):
1. UMP <=> UDP. ATP + UMP <=> ADP + UDP (R00158, EC 2.7.4.22). Catalysed by uridylate kinase: pyrH (LVC68_07980).
2. UDP <=> UTP. ATP + UDP <=> ADP + UTP (R00156, EC 2.7.4.6). Catalysed by nucleoside-diphosphate kinase: ndk (LVC68_10805).
3. UTP => CTP. ATP + UTP + Ammonia <=> ADP + Orthophosphate + CTP (R00571, EC 6.3.4.2). Catalysed by CTP synthase: LVC68_04760. Alternatively: ATP + UTP + L-Glutamine + H2O <=> ADP + Orthophosphate + CTP + L-Glutamate (R00573, EC 6.3.4.2). Catalysed by CTP synthase: LVC68_04760.
4. CTP <=> CDP. ATP + CDP <=> ADP + CTP (R00570, EC 2.7.4.6). Catalysed by nucleoside-diphosphate kinase: ndk.

Coenzyme A biosynthesis, pantothenate => CoA (module M00120, complete in this genome):
1. Pantothenate => D-4'-Phosphopantothenate. ATP + Pantothenate <=> ADP + D-4'-Phosphopantothenate (R03018, EC 2.7.1.33). Catalysed by type III pantothenate kinase: LVC68_14535.
2. D-4'-Phosphopantothenate => (R)-4'-Phosphopantothenoyl-L-cysteine. CTP + D-4'-Phosphopantothenate + L-Cysteine <=> CMP + Diphosphate + (R)-4'-Phosphopantothenoyl-L-cysteine (R04231, EC 6.3.2.5). Catalysed by phosphopantothenoylcysteine decarboxylase / phosphopantothenate---cysteine ligase: coaBC (LVC68_04765).
3. (R)-4'-Phosphopantothenoyl-L-cysteine => Pantetheine 4'-phosphate. (R)-4'-Phosphopantothenoyl-L-cysteine <=> Pantetheine 4'-phosphate + CO2 (R03269, EC 4.1.1.36). Catalysed by phosphopantothenoylcysteine decarboxylase / phosphopantothenate---cysteine ligase: coaBC.
4. Pantetheine 4'-phosphate => Dephospho-CoA. ATP + Pantetheine 4'-phosphate <=> Diphosphate + Dephospho-CoA (R03035, EC 2.7.7.3). Catalysed by pantetheine-phosphate adenylyltransferase: coaD (LVC68_03595).
5. Dephospho-CoA => CoA. ATP + Dephospho-CoA <=> ADP + CoA (R00130, EC 2.7.1.24). Catalysed by dephospho-CoA kinase: coaE (LVC68_13175).

Molybdenum cofactor biosynthesis, GTP => molybdenum cofactor (module M00880, complete in this genome):
1. GTP => (8S)-3',8-Cyclo-7,8-dihydroguanosine 5'-triphosphate. GTP + S-Adenosyl-L-methionine + Reduced acceptor <=> (8S)-3',8-Cyclo-7,8-dihydroguanosine 5'-triphosphate + 5'-Deoxyadenosine + L-Methionine + Acceptor (R09394, EC 4.1.99.22). Catalysed by GTP 3',8-cyclase: moaA (LVC68_07085).
2. (8S)-3',8-Cyclo-7,8-dihydroguanosine 5'-triphosphate => Precursor Z. (8S)-3',8-Cyclo-7,8-dihydroguanosine 5'-triphosphate + H2O <=> Precursor Z + Diphosphate (R11372, EC 4.6.1.17). Catalysed by cyclic pyranopterin monophosphate synthase: moaC (LVC68_15735).
3. Precursor Z => Molybdopterin. Precursor Z + 2 Thiocarboxy-[sulfur-carrier protein] <=> Molybdopterin + 2 Sulfur-carrier protein (R09395, EC 2.8.1.12). Catalysed by molybdopterin synthase catalytic subunit: moaE (LVC68_11455).
4. Molybdopterin => Adenylated molybdopterin. ATP + Molybdopterin <=> Diphosphate + Adenylated molybdopterin (R09726, EC 2.7.7.75). Catalysed by molybdopterin adenylyltransferase: mog (LVC68_12405).
5. Adenylated molybdopterin => Molybdoenzyme molybdenum cofactor. Adenylated molybdopterin + Molybdate <=> Molybdoenzyme molybdenum cofactor + AMP + H2O (R09735, EC 2.10.1.1). Catalysed by molybdopterin molybdotransferase: LVC68_11480.

Adenine ribonucleotide biosynthesis, IMP => ADP,ATP (module M00049, complete in this genome):
1. IMP => N6-(1,2-Dicarboxyethyl)-AMP. GTP + IMP + L-Aspartate <=> GDP + Orthophosphate + N6-(1,2-Dicarboxyethyl)-AMP (R01135, EC 6.3.4.4). Catalysed by adenylosuccinate synthase: LVC68_10730.
2. N6-(1,2-Dicarboxyethyl)-AMP => AMP. N6-(1,2-Dicarboxyethyl)-AMP <=> Fumarate + AMP (R01083, EC 4.3.2.2). Catalysed by adenylosuccinate lyase: purB (LVC68_15780).
3. AMP => ADP. ATP + AMP <=> 2 ADP (R00127, EC 2.7.4.3). Catalysed by adenylate kinase: adk (LVC68_10380).
4. ADP => ATP. ATP + NDP <=> ADP + Nucleoside triphosphate (R00331, EC 2.7.4.6). Catalysed by nucleoside-diphosphate kinase: ndk.

Lipoic acid biosynthesis, plants and bacteria, octanoyl-ACP => dihydrolipoyl-E2/H (module M00881, complete in this genome):
1. Octanoyl-[acp] => [Lipoyl-carrier protein E2]-N6-octanoyl-L-lysine. Octanoyl-[acp] + Lipoyl-carrier protein E2 <=> [Lipoyl-carrier protein E2]-N6-octanoyl-L-lysine + Acyl-carrier protein (R12427, EC 2.3.1.181). Catalysed by lipoyl(octanoyl) transferase: lipB (LVC68_01360).
2. [Lipoyl-carrier protein E2]-N6-octanoyl-L-lysine => Enzyme N6-(dihydrolipoyl)lysine. [Lipoyl-carrier protein E2]-N6-octanoyl-L-lysine + [Fe-S] cluster scaffold protein carrying a [4Fe-4S]2+ cluster + 2 S-Adenosyl-L-methionine + 2 Reduced [2Fe-2S] ferredoxin + 8 H+ <=> Enzyme N6-(dihydrolipoyl)lysine + [Fe-S] cluster scaffold protein + 2 Hydrogen sulfide + 4 Fe2+ + 2 L-Methionine + 2 5'-Deoxyadenosine + 2 Oxidized [2Fe-2S] ferredoxin (R12423, EC 2.8.1.8). Catalysed by lipoyl synthase: lipA (LVC68_01355).
3. From the substrate of step 1: Octanoyl-[acp] => [Glycine cleavage system H]-N6-octanoyl-L-lysine. Octanoyl-[acp] + Glycine cleavage system H <=> [Glycine cleavage system H]-N6-octanoyl-L-lysine + Acyl-carrier protein (R12428, EC 2.3.1.181). Catalysed by lipoyl(octanoyl) transferase: lipB.
4. [Glycine cleavage system H]-N6-octanoyl-L-lysine => Dihydrolipoylprotein. [Glycine cleavage system H]-N6-octanoyl-L-lysine + [Fe-S] cluster scaffold protein carrying a [4Fe-4S]2+ cluster + 2 S-Adenosyl-L-methionine + 2 Reduced [2Fe-2S] ferredoxin + 8 H+ <=> Dihydrolipoylprotein + [Fe-S] cluster scaffold protein + 2 Hydrogen sulfide + 4 Fe2+ + 2 L-Methionine + 2 5'-Deoxyadenosine + 2 Oxidized [2Fe-2S] ferredoxin (R12424, EC 2.8.1.8). Catalysed by lipoyl synthase: lipA.

Glutathione biosynthesis, glutamate => glutathione (module M00118, complete in this genome):
1. L-Glutamate => gamma-L-Glutamyl-L-cysteine. ATP + L-Glutamate + L-Cysteine <=> ADP + Orthophosphate + gamma-L-Glutamyl-L-cysteine (R00894, EC 6.3.2.2). Catalysed by glutamate---cysteine ligase: gshA (LVC68_09695), gshA (LVC68_15460).
2. gamma-L-Glutamyl-L-cysteine => Glutathione. ATP + gamma-L-Glutamyl-L-cysteine + Glycine <=> ADP + Orthophosphate + Glutathione (R00497, EC 6.3.2.3). Catalysed by glutathione synthase: gshB (LVC68_15445).

Pimeloyl-ACP biosynthesis, BioC-BioH pathway, malonyl-ACP => pimeloyl-ACP (module M00572, partly present):
1. Malonyl-[acyl-carrier protein] => Malonyl-[acp] methyl ester. S-Adenosyl-L-methionine + Malonyl-[acyl-carrier protein] <=> S-Adenosyl-L-homocysteine + Malonyl-[acp] methyl ester (R09543, EC 2.1.1.197). Catalysed by malonyl-CoA O-methyltransferase: LVC68_03485.
2. Malonyl-[acp] methyl ester => 3-Ketoglutaryl-[acp] methyl ester. Malonyl-[acp] methyl ester + Malonyl-[acyl-carrier protein] <=> 3-Ketoglutaryl-[acp] methyl ester + CO2 + Acyl-carrier protein (R10115, EC 2.3.1.179, 2.3.1.41). Catalysed by 3-oxoacyl-[acyl-carrier-protein] synthase I: LVC68_00400, fabB (LVC68_14665); 3-oxoacyl-[acyl-carrier-protein] synthase II: fabF (LVC68_11835).
3. 3-Ketoglutaryl-[acp] methyl ester => 3-Hydroxyglutaryl-[acp] methyl ester. 3-Ketoglutaryl-[acp] methyl ester + NADPH + H+ <=> 3-Hydroxyglutaryl-[acp] methyl ester + NADP+ (R10116, EC 1.1.1.100). Catalysed by 3-oxoacyl-[acyl-carrier protein] reductase: fabG (LVC68_00415), LVC68_05305, fabG (LVC68_11845).
4. 3-Hydroxyglutaryl-[acp] methyl ester => Enoylglutaryl-[acp] methyl ester. 3-Hydroxyglutaryl-[acp] methyl ester <=> Enoylglutaryl-[acp] methyl ester + H2O (R10117, EC 4.2.1.59). Catalysed by 3-hydroxyacyl-[acyl-carrier-protein] dehydratase: fabZ (LVC68_08025).
5. Enoylglutaryl-[acp] methyl ester => Glutaryl-[acp] methyl ester. Enoylglutaryl-[acp] methyl ester + NADPH + H+ <=> Glutaryl-[acp] methyl ester + NADP+ (R10118, EC 1.3.1.10). Catalysed by enoyl-[acyl-carrier protein] reductase I: fabI (LVC68_02335), fabI (LVC68_06875).
6. Glutaryl-[acp] methyl ester => 3-Ketopimeloyl-[acp] methyl ester. Glutaryl-[acp] methyl ester + Malonyl-[acyl-carrier protein] <=> 3-Ketopimeloyl-[acp] methyl ester + CO2 + Acyl-carrier protein (R10119, EC 2.3.1.179, 2.3.1.41). Catalysed by 3-oxoacyl-[acyl-carrier-protein] synthase I: LVC68_00400, fabB; 3-oxoacyl-[acyl-carrier-protein] synthase II: fabF.
7. 3-Ketopimeloyl-[acp] methyl ester => 3-Hydroxypimeloyl-[acp] methyl ester. 3-Ketopimeloyl-[acp] methyl ester + NADPH + H+ <=> 3-Hydroxypimeloyl-[acp] methyl ester + NADP+ (R10120, EC 1.1.1.100). Catalysed by 3-oxoacyl-[acyl-carrier protein] reductase: fabG, LVC68_05305.
8. 3-Hydroxypimeloyl-[acp] methyl ester => Enoylpimeloyl-[acp] methyl ester. 3-Hydroxypimeloyl-[acp] methyl ester <=> Enoylpimeloyl-[acp] methyl ester + H2O (R10121, EC 4.2.1.59). Catalysed by 3-hydroxyacyl-[acyl-carrier-protein] dehydratase: fabZ.
9. Enoylpimeloyl-[acp] methyl ester => Pimeloyl-[acyl-carrier protein] methyl ester. Enoylpimeloyl-[acp] methyl ester + NADPH + H+ <=> Pimeloyl-[acyl-carrier protein] methyl ester + NADP+ (R10122, EC 1.3.1.10). Catalysed by enoyl-[acyl-carrier protein] reductase I: fabI.
10. Pimeloyl-[acyl-carrier protein] methyl ester => Pimeloyl-[acyl-carrier protein]. Reaction R09725. No gene is listed for this step.

Riboflavin biosynthesis, plants and bacteria, GTP => riboflavin/FMN/FAD (module M00125, partly present):
1. GTP => 2,5-Diamino-6-(5-phospho-D-ribosylamino)pyrimidin-4(3H)-one. GTP + 4 H2O <=> Formate + 2,5-Diamino-6-(5-phospho-D-ribosylamino)pyrimidin-4(3H)-one + 2 Orthophosphate (R00425, EC 3.5.4.25). Catalysed by 3,4-dihydroxy 2-butanone 4-phosphate synthase / GTP cyclohydrolase II: ribB (LVC68_09710).
2. 2,5-Diamino-6-(5-phospho-D-ribosylamino)pyrimidin-4(3H)-one => 5-Amino-6-(5'-phosphoribosylamino)uracil. 2,5-Diamino-6-(5-phospho-D-ribosylamino)pyrimidin-4(3H)-one + H2O <=> 5-Amino-6-(5'-phosphoribosylamino)uracil + Ammonia (R03459, EC 3.5.4.26). Catalysed by diaminohydroxyphosphoribosylaminopyrimidine deaminase / 5-amino-6-(5-phosphoribosylamino)uracil reductase: ribD (LVC68_11415).
3. 5-Amino-6-(5'-phosphoribosylamino)uracil => 5-Amino-6-(5'-phospho-D-ribitylamino)uracil. 5-Amino-6-(5'-phospho-D-ribitylamino)uracil + NADP+ <=> 5-Amino-6-(5'-phosphoribosylamino)uracil + NADPH + H+ (R03458, EC 1.1.1.193). Catalysed by diaminohydroxyphosphoribosylaminopyrimidine deaminase / 5-amino-6-(5-phosphoribosylamino)uracil reductase: ribD.
4. 5-Amino-6-(5'-phospho-D-ribitylamino)uracil => 5-Amino-6-(1-D-ribitylamino)uracil. Reaction R07280. No gene is listed for this step.
5. New starting compound: D-Ribulose 5-phosphate => L-3,4-Dihydroxybutan-2-one 4-phosphate. D-Ribulose 5-phosphate <=> L-3,4-Dihydroxybutan-2-one 4-phosphate + Formate (R07281, EC 4.1.99.12). Catalysed by 3,4-dihydroxy 2-butanone 4-phosphate synthase / GTP cyclohydrolase II: ribB.
6. 5-Amino-6-(1-D-ribitylamino)uracil + L-3,4-Dihydroxybutan-2-one 4-phosphate => 6,7-Dimethyl-8-(D-ribityl)lumazine. 5-Amino-6-(1-D-ribitylamino)uracil + L-3,4-Dihydroxybutan-2-one 4-phosphate <=> 6,7-Dimethyl-8-(D-ribityl)lumazine + 2 H2O + Orthophosphate (R04457, EC 2.5.1.78). Catalysed by 6,7-dimethyl-8-ribityllumazine synthase: ribH (LVC68_09715).
7. 6,7-Dimethyl-8-(D-ribityl)lumazine => Riboflavin. 2 6,7-Dimethyl-8-(D-ribityl)lumazine <=> Riboflavin + 5-Amino-6-(1-D-ribitylamino)uracil (R00066, EC 2.5.1.9). Catalysed by riboflavin synthase: LVC68_16405.
8. Riboflavin => FMN. ATP + Riboflavin <=> ADP + FMN (R00549, EC 2.7.1.26). Catalysed by riboflavin kinase / FMN adenylyltransferase: LVC68_05355.
